28111.0 (lanl/friendlyNets): ubiquinol-8 biosynthesis (eukaryotic)
Organism: Bacteroides eggerthii
3 reactions.
The model file names no subsystems; reactions are grouped by the subsystem or pathway that their identifiers have in BiGG, VMH, KEGG or MetaCyc, so a group may be only a fragment of its pathway.

1. RXN-9277, EC 1.14.13.-
   NADPH + O2 + H+ + 3-Octaprenyl-4-hydroxybenzoate => 3,4-dihydroxy-5-all-trans-octaprenylbenzoate + H2O + NADP  (cytosol)

2. 3-octaprenyl-4,5-dihydroxybenzoate methyltransferase, EC 2.1.1.114
   S-Adenosyl-L-methionine + 3,4-dihydroxy-5-all-trans-octaprenylbenzoate => S-Adenosyl-homocysteine + H+ + 3-(3,7,11,15,19,23-octamethyltetracosa-2,6,10,14,18,22-hexaenyl) -4-hydroxy-5-methoxy-benzoic acid  (cytosol)

3. RXN-9283, EC 4.1.1.-
   3-(3,7,11,15,19,23-octamethyltetracosa-2,6,10,14,18,22-hexaenyl) -4-hydroxy-5-methoxy-benzoic acid + H+ => CO2 + 2-Octaprenyl-6-methoxyphenol  (cytosol)